Lipopolysaccharide biosynthesis in Corynebacterium deserti GIMN1.010
Subsystem of KBase model GCF_001277995.1, a genome-scale metabolic model of Corynebacterium deserti GIMN1.010. It holds 18 reactions.
The model file names no subsystems; reactions are grouped by the subsystem or pathway that their identifiers have in BiGG, VMH, KEGG or MetaCyc, so a group may be only a fragment of its pathway.

- H2O + Phosphoenolpyruvate + D-Arabinose5-phosphate => Phosphate + 3-Deoxy-D-manno-octulosonate8-phosphate in the cytosol. phosphoenolpyruvate:D-arabinose-5-phosphate C-(1-carboxyvinyl)transferase (phosphate-hydrolysing, 2-carboxy-2-oxoethyl-forming) (EC 2.5.1.55, 4.1.2.16), no gene assigned.
- H2O + 3-Deoxy-D-manno-octulosonate8-phosphate => Phosphate + KDO in the cytosol. 3-Deoxy-D-manno-octulosonate-8-phosphate 8-phosphohydrolase (EC 3.1.3.45), no gene assigned.
- CTP + KDO => PPi + H+ + CMP-KDO in the cytosol. CTP:3-deoxy-D-manno-octulosonate cytidylyltransferase (EC 2.7.7.38), no gene assigned.
- CMP-KDO + KDO-lipid IV(A) => CMP + H+ + kdo2-lipid iva in the cytosol. CMP-3-deoxy-D-manno-oct-2-ulosonate:(KDO)-lipid IVA 3-deoxy-D-manno-oct-2-ulosonate transferase (EC 2.4.99.13), no gene assigned.
- kdo2-lipid iva + Dodecanoyl-ACP => Lauroyl-KDO2-lipid IV(A) + ACP in the cytosol. Endotoxin Synthesis (lauroyl transferase) (EC 2.3.1.-, 2.3.1.241), no gene assigned.
- Lauroyl-KDO2-lipid IV(A) + Myristoyl-ACP => kdo2-lipid a + ACP in the cytosol. Endotoxin Synthesis (myristoyl transferase) (EC 2.3.1.-), no gene assigned.
- CMP-KDO + Lipid IV(A) => CMP + H+ + KDO-lipid IV(A) in the cytosol. CMP-3-deoxy-D-manno-oct-2-ulosonate:lipid IVA 3-deoxy-D-manno-oct-2-ulosonate transferase (EC 2.4.99.12), no gene assigned.
- Sedoheptulose7-phosphate => D-Glycero-D-manno-heptose7-phosphate in the cytosol. D-glycero-beta-D-manno-heptose-7-phosphate aldose-ketose-isomerase (EC 5.3.1.28), no gene assigned.
- ATP + D-Glycero-D-manno-heptose7-phosphate => ADP + H+ + D-Glycero-D-manno-heptose1-7-bisphosphate in the cytosol. ATP:D-glycero-beta-D-manno-heptose 7-phosphate 1-phosphotransferase (EC 2.7.1.167), no gene assigned.
- H2O + D-Glycero-D-manno-heptose1-7-bisphosphate => Phosphate + D-Glycero-D-manno-heptose1-phosphate in the cytosol. D-glycero-beta-D-manno-heptose 1,7-bisphosphate 7-phosphohydrolase (EC 3.1.3.82), no gene assigned.
- ATP + D-Glycero-D-manno-heptose1-phosphate => PPi + ADP-D-glycero-D-manno-heptose in the cytosol. ATP:D-glycero-beta-D-manno-heptose 1-phosphate adenylyltransferase (EC 2.7.7.70), no gene assigned.
- ADP-D-glycero-D-manno-heptose => ADP-L-glycero-D-manno-heptose in the cytosol. ADP-D-glycero-D-manno-heptose 6-epimerase (EC 5.1.3.20), no gene assigned.
- UDP-N-acetylglucosamine + H+ + HMA => UDP-3-O-(beta-hydroxymyristoyl)-N-acetylglucosamine + ACP in the cytosol. (R)-3-Hydroxytetradecanoly-[acyl-carrier-protein]:UDP-N-acetyl-glucosamine 3-O-(3-hydroxytetradecanoyl)transferase (EC 2.3.1.129), no gene assigned.
- H2O + UDP-3-O-(beta-hydroxymyristoyl)-N-acetylglucosamine => Acetate + UDP-3-O-(beta-hydroxymyristoyl)-D-glucosamine in the cytosol. UDP-3-O-[(3R)-3-hydroxymyristoyl]-N-acetylglucosamine amidohydrolase (EC 3.5.1.108), no gene assigned.
- UDP-3-O-(beta-hydroxymyristoyl)-D-glucosamine + HMA => UDP-2,3-bis(3-hydroxytetradecanoyl)glucosamine + ACP in the cytosol. (3R)-3-hydroxymyristoyl-[acyl-carrier protein]:UDP-3-O-[(3R)-3-hydroxymyristoyl]-alpha-D-glucosamine N-acetyltransferase (EC 2.3.1.191), no gene assigned.
- UDP-2,3-bis(3-hydroxytetradecanoyl)glucosamine + Lipid X => UDP + Lipid A disaccharide in the cytosol. UDP-2,3-bis(3-hydroxytetradecanoyl)glucosamine:2,3-bis-(3-hydroxytetradecanoyl)-alpha-D-glucosaminyl-1-phosphate 2,3-bis(3-hydroxytetradecanoyl)-glucosaminyltransferase (EC 2.4.1.182), no gene assigned.
- ATP + Lipid A disaccharide => ADP + H+ + Lipid IV(A) in the cytosol. ATP:2,3,2',3'-tetrakis(3-hydroxytetradecanoyl)-D-glucosaminyl-beta-D-1,6-glucosaminyl-alpha-phosphate 4-O'-phosphotransferase (EC 2.7.1.130), no gene assigned.
- H2O + UDP-2,3-bis(3-hydroxytetradecanoyl)glucosamine => 2 H+ + UMP + Lipid X in the cytosol. UDP-2,3-bis[(3R)-3-hydroxymyristoyl]-alpha-D-glucosamine 2,3-bis[(3R)-3-hydroxymyristoyl]-beta-D-glucosaminyl 1-phosphate phosphohydrolase (EC 3.6.1.54), no gene assigned.